A KEGG organism pathway
Organism: Yersinia enterocolitica WA (Prokaryotes > Bacteria > Enterobacteria > Yersinia)
Derived from the reference map by orthology, which does not show that the pathway is active here.

Reaction sequence 1:
1) Phosphoenolpyruvate + D-Erythrose 4-phosphate => 2-Dehydro-3-deoxy-D-arabino-heptonate 7-phosphate. Phosphoenolpyruvate + D-Erythrose 4-phosphate + H2O <=> 2-Dehydro-3-deoxy-D-arabino-heptonate 7-phosphate + Orthophosphate (R01826, EC 2.5.1.54). Catalysed by 3-deoxy-7-phosphoheptulonate synthase: CH47_1614, CH47_2281, CH47_2635.
2) 2-Dehydro-3-deoxy-D-arabino-heptonate 7-phosphate => 3-Dehydroquinate. 2-Dehydro-3-deoxy-D-arabino-heptonate 7-phosphate <=> 3-Dehydroquinate + Orthophosphate (R03083, EC 4.2.3.4). Catalysed by 3-dehydroquinate synthase: aroB (CH47_3758).
3) 3-Dehydroquinate <=> 3-Dehydroshikimate. 3-Dehydroquinate <=> 3-Dehydroshikimate + H2O (R03084, EC 4.2.1.10). Catalysed by 3-dehydroquinate dehydratase II: aroQ (CH47_3982).
4) 3-Dehydroshikimate <=> Shikimate. Shikimate + NADP+ <=> 3-Dehydroshikimate + NADPH + H+ (R02413, EC 1.1.1.25). Catalysed by shikimate dehydrogenase: CH47_1097, aroE (CH47_3848).
5) Shikimate => Shikimate 3-phosphate. ATP + Shikimate <=> ADP + Shikimate 3-phosphate (R02412, EC 2.7.1.71). Catalysed by shikimate kinase: aroL (CH47_2556), aroK (CH47_3757).
6) Shikimate 3-phosphate <=> 5-O-(1-Carboxyvinyl)-3-phosphoshikimate. Phosphoenolpyruvate + Shikimate 3-phosphate <=> Orthophosphate + 5-O-(1-Carboxyvinyl)-3-phosphoshikimate (R03460, EC 2.5.1.19). Catalysed by 3-phosphoshikimate 1-carboxyvinyltransferase: aroA (CH47_987).
7) 5-O-(1-Carboxyvinyl)-3-phosphoshikimate => Chorismate. 5-O-(1-Carboxyvinyl)-3-phosphoshikimate <=> Chorismate + Orthophosphate (R01714, EC 4.2.3.5). Catalysed by chorismate synthase: aroC (CH47_699).

Reaction sequence 2:
1) Chorismate => Anthranilate. Chorismate + Ammonia <=> Anthranilate + Pyruvate + H2O (R00985, EC 4.1.3.27). Catalysed by anthranilate synthase component I: trpE (CH47_1641); anthranilate synthase component II: trpG (CH47_1642). Alternatively: Chorismate + L-Glutamine <=> Anthranilate + Pyruvate + L-Glutamate (R00986, EC 4.1.3.27). Catalysed by anthranilate synthase component I: trpE; anthranilate synthase component II: trpG.
2) Anthranilate <=> N-(5-Phospho-D-ribosyl)anthranilate. N-(5-Phospho-D-ribosyl)anthranilate + Diphosphate <=> Anthranilate + 5-Phospho-alpha-D-ribose 1-diphosphate (R01073, EC 2.4.2.18). Catalysed by anthranilate phosphoribosyltransferase: trpD (CH47_1643).
3) N-(5-Phospho-D-ribosyl)anthranilate <=> 1-(2-Carboxyphenylamino)-1-deoxy-D-ribulose 5-phosphate (R03509, EC 5.3.1.24). Catalysed by indole-3-glycerol phosphate synthase / phosphoribosylanthranilate isomerase: CH47_1644.
4) 1-(2-Carboxyphenylamino)-1-deoxy-D-ribulose 5-phosphate <=> Indoleglycerol phosphate. 1-(2-Carboxyphenylamino)-1-deoxy-D-ribulose 5-phosphate <=> Indoleglycerol phosphate + CO2 + H2O (R03508, EC 4.1.1.48). Catalysed by indole-3-glycerol phosphate synthase / phosphoribosylanthranilate isomerase: CH47_1644.
5) Indoleglycerol phosphate <=> L-Tryptophan. L-Serine + Indoleglycerol phosphate <=> L-Tryptophan + D-Glyceraldehyde 3-phosphate + H2O (R02722, EC 4.2.1.20). Catalysed by tryptophan synthase alpha chain: trpA (CH47_1646); tryptophan synthase beta chain: trpB (CH47_1645).

Reaction sequence 3:
1) Chorismate <=> Prephenate (R01715, EC 5.4.99.5). Catalysed by chorismate mutase / prephenate dehydratase: pheA (CH47_2633); chorismate mutase / prephenate dehydrogenase: tyrA (CH47_2634).
2) Prephenate => Phenylpyruvate. Prephenate <=> Phenylpyruvate + H2O + CO2 (R01373, EC 4.2.1.51). Catalysed by chorismate mutase / prephenate dehydratase: pheA.
3) Phenylpyruvate <=> L-Phenylalanine. L-Phenylalanine + 2-Oxoglutarate <=> Phenylpyruvate + L-Glutamate (R00694, EC 2.6.1.1, 2.6.1.57, 2.6.1.9). Catalysed by aspartate aminotransferase: aspC (CH47_1009); histidinol-phosphate aminotransferase: hisC (CH47_2118), CH47_2689; aromatic-amino-acid transaminase: tyrB (CH47_3950).

Reaction sequence 4:
1) Chorismate <=> Prephenate. Reaction R01715 (pheA, tyrA), as in step 1 of reaction sequence 3.
2) Prephenate <=> 3-(4-Hydroxyphenyl)pyruvate. Prephenate + NAD+ <=> 3-(4-Hydroxyphenyl)pyruvate + CO2 + NADH + H+ (R01728, EC 1.3.1.12). Catalysed by chorismate mutase / prephenate dehydrogenase: tyrA.
3) 3-(4-Hydroxyphenyl)pyruvate <=> L-Tyrosine. L-Tyrosine + 2-Oxoglutarate <=> 3-(4-Hydroxyphenyl)pyruvate + L-Glutamate (R00734, EC 2.6.1.1, 2.6.1.57, 2.6.1.9). Catalysed by aspartate aminotransferase: aspC; histidinol-phosphate aminotransferase: hisC, CH47_2689; aromatic-amino-acid transaminase: tyrB.

Further reactions:
* Prephenate => L-Arogenate. Oxaloacetate + L-Arogenate <=> L-Aspartate + Prephenate (R01731, EC 2.6.1.57). Catalysed by aromatic-amino-acid transaminase: tyrB.
* L-Arogenate => L-Phenylalanine. L-Arogenate <=> L-Phenylalanine + H2O + CO2 (R00691, EC 4.2.1.51). Catalysed by chorismate mutase / prephenate dehydratase: pheA.
* Indoleglycerol phosphate <=> Indole. Indoleglycerol phosphate <=> Indole + D-Glyceraldehyde 3-phosphate (R02340, EC 4.2.1.20). Catalysed by tryptophan synthase alpha chain: trpA; tryptophan synthase beta chain: trpB.
* Indole => L-Tryptophan. L-Serine + Indole <=> L-Tryptophan + H2O (R00674, EC 4.2.1.20). Catalysed by tryptophan synthase alpha chain: trpA; tryptophan synthase beta chain: trpB.

Compounds on the reference map, across all species:
Phosphoenolpyruvate; L-Tryptophan; L-Phenylalanine; L-Tyrosine; Anthranilate; 5-Phospho-alpha-D-ribose 1-diphosphate; Phenylpyruvate; 3,4-Dihydroxybenzoate; Chorismate; Prephenate; D-Erythrose 4-phosphate; Quinate; D-Fructose 1,6-bisphosphate; L-Aspartate 4-semialdehyde; Indole; Shikimate; 3-Hydroxybenzoate; L-Arogenate; 3-Dehydroquinate; D-Fructose 1-phosphate; 3-(4-Hydroxyphenyl)pyruvate; 5-O-(1-Carboxyvinyl)-3-phosphoshikimate; 1-(2-Carboxyphenylamino)-1-deoxy-D-ribulose 5-phosphate; 3-Dehydroshikimate; Shikimate 3-phosphate; Indoleglycerol phosphate; N-(5-Phospho-D-ribosyl)anthranilate; 2-Dehydro-3-deoxy-D-arabino-heptonate 7-phosphate; 6-Deoxy-5-ketofructose 1-phosphate; 2-Amino-3,7-dideoxy-D-threo-hept-6-ulosonic acid; L-Homophenylalanine; 2-Oxo-4-phenylbutyric acid; 2-Benzylmalic acid; 3-Benzylmalic acid; (4R,5R)-4,5-Dihydroxycyclohexa-1(6),2-diene-1-carboxylate

This pathway is Phenylalanine, tyrosine and tryptophan biosynthesis - Yersinia enterocolitica WA.
KEGG pathway yew00400
Class: Metabolism > Amino acid metabolism

Modules complete in this genome:
* Shikimate pathway, phosphoenolpyruvate + erythrose-4P => chorismate (M00022)
* Tryptophan biosynthesis, chorismate => tryptophan (M00023)
* Phenylalanine biosynthesis, chorismate => phenylpyruvate => phenylalanine (M00024)
* Tyrosine biosynthesis, chorismate => HPP => tyrosine (M00025)

Related pathways:
* Glycolysis / Gluconeogenesis; Pentose phosphate pathway; Ubiquinone and other terpenoid-quinone biosynthesis; Tyrosine metabolism; Phenylalanine metabolism; Benzoate degradation; Tryptophan metabolism; Carbon fixation by Calvin cycle; Folate biosynthesis; Biosynthesis of siderophore group nonribosomal peptides
